Sphingolipid metabolism in Bacillus cereus ISP3191
Subsystem of AGORA2 Bacillus cereus ISP3191, a genome-scale metabolic model of Bacillus cereus ISP3191, version 2.01. It holds 4 reactions and 8 genes.

1. beta-D-Galactosyl-1,4-beta-D-glucosylceramide galactohydrolase
   beta-D-Galactosyl-1,4-beta-D-glucosylceramide + H2O ⇌ D-Galactose + D-glucosyl-N-acylsphingosine  (cytosol)
   Genes: IGW_RS22685

2. beta-D-Galactosyl-1,4-beta-D-glucosylceramide galactohydrolase
   beta-D-Galactosyl-1,4-beta-D-glucosylceramide + H2O ⇌ beta D-Galactose + D-glucosyl-N-acylsphingosine  (cytosol)
   Genes: IGW_RS22685

3. Sphingomyelin Phosphodiesterase, EC 3.1.4.12
   H2O + sphingomyelin betaine → choline phosphate(1-) + N-acylsphingosine + H+  (cytosol)
   Genes: WP_001069258.1 or IGW_RS11930 or IGW_RS06395 or IGW_RS03875 or WP_000748621.1 or WP_001171059.1

4. Serine C-Palmitoyltransferase, EC 2.3.1.50
   H+ + Palmitoyl-CoA (n-C16:0CoA) + L-serine → (2S)-1-hydroxy-3-oxooctadecan-2-aminium + CO2 + CoA  (cytosol)
   Genes: WP_000195485.1